Glycine, serine and threonine metabolism in an organism or community that the file does not name
Subsystem of SRR9222120.asm1 (Gibbons-Lab/2021_microbiome_course_data), a genome-scale metabolic model of an organism or community that the file does not name. It holds 6 reactions and 6 genes.
The model file names no subsystems; reactions are grouped by the subsystem or pathway that their identifiers have in BiGG, VMH, KEGG or MetaCyc, so a group may be only a fragment of its pathway.

1. CHOLD3
   Choline + NADP+ -> Betaine aldehyde + H+ + NADPH  (cytosol)
   Genes: k141_101_33 or k141_85_40

2. Betaine-aldehyde dehydrogenase (BETALDHx), EC 1.2.1.8
   Betaine aldehyde + H2O + NAD+ -> Glycine betaine + 2 H+ + NADH  (cytosol)
   Genes: k141_144_193

3. SERDA
   L-Serine -> 2-aminoprop-2-enoate + H2O + H+  (cytosol)
   Genes: k141_136_29

4. APDH
   2-aminoprop-2-enoate + H2O + H+ -> Ammonium + Pyruvate  (cytosol)

5. Serine racemase (SERR), EC 5.1.1.10, 5.1.1.18
   L-Serine <-> D-Serine  (cytosol)
   Genes: k141_20_17

6. L-serine ammonia-lyase (SER_AL), EC 4.3.1.15, 4.3.1.17, 4.3.1.19
   L-Serine -> H+ + Ammonia + Pyruvate  (cytosol)
   Genes: k141_3_55

Genes: k141_144_193, k141_101_33, k141_85_40, k141_136_29, k141_20_17, k141_3_55